One subsystem of EMBL GEMs Staphylococcus pettenkoferi FDAARGOS 288, a genome-scale metabolic model of Staphylococcus pettenkoferi FDAARGOS 288: 8 reactions and 8 genes.
The model file names no subsystems; reactions are grouped by the subsystem or pathway that their identifiers have in BiGG, VMH, KEGG or MetaCyc, so a group may be only a fragment of its pathway.

1. Acetate kinase, EC 2.7.2.15
   Acetate + ATP <-> Acetyl phosphate + ADP  (cytosol)
   Genes: I6I28_RS01135

2. Phosphotransacetylase, EC 2.3.1.8
   Acetyl-CoA + Phosphate <-> Acetyl phosphate + CoA  (cytosol)
   Genes: WP_002472576.1 or WP_002472811.1

3. Acetyl-CoA synthetase, EC 6.2.1.1
   Acetate + ATP + CoA -> Acetyl-CoA + AMP + Diphosphate  (cytosol)
   Genes: WP_002472801.1 and WP_088606326.1

4. D-Lactaldehyde NAD+ oxidoreductase (glutathione-formylating)
   Reduced glutathione + D-Lactaldehyde + NAD+ <-> H+ + (R)-S-Lactoylglutathione + NADH  (cytosol)

5. D-lactate dehydrogenase, EC 1.1.1.28
   D-Lactate + NAD+ <-> H+ + NADH + Pyruvate  (cytosol)
   Genes: WP_002471403.1

6. Pyruvate Oxidase (2)
   H+ + H2O + 1.5 O2 + Phosphate + Pyruvate -> Acetyl phosphate + CO2 + 2 Hydrogen peroxide  (cytosol)
   Genes: WP_002470901.1

7. Alcohol dehydrogenase  reverse rxn  acetaldehyde   ethanol, EC 1.1.1.71
   Acetaldehyde + H+ + NADH -> Ethanol + NAD+  (cytosol)
   Genes: WP_088606392.1

8. Alcohol dehydrogenase (ethanol), EC 1.1.1.71
   Ethanol + NAD+ <-> Acetaldehyde + H+ + NADH  (cytosol)
   Genes: WP_088606392.1

Subsystem: Pyruvate metabolism